A KEGG organism pathway
Organism: Arthrobacter sp. 'calajunan' LS16 (Prokaryotes > Bacteria > Actinomycetota > Arthrobacter)
The steps and any description are KEGG's general ones. This genome's genes are matched to them by orthology.
Only part of this genome's gene assignments is listed here.

Reactions:
- Chloroacetaldehyde => Chloroacetic acid. Chloroacetaldehyde + NAD+ + H2O <=> Chloroacetic acid + NADH + H+ (R05286, EC 1.2.1.3). Catalysed by aldehyde dehydrogenase (NAD+): AFL94_00265, AFL94_15395, AFL94_15830.
- trans-3-Chloro-2-propene-1-ol => trans-3-Chloroallyl aldehyde. trans-3-Chloro-2-propene-1-ol + NAD+ <=> trans-3-Chloroallyl aldehyde + NADH + H+ (R05233, EC 1.1.1.1). Catalysed by alcohol dehydrogenase, propanol-preferring: AFL94_00675.
- trans-3-Chloroallyl aldehyde => trans-3-Chloroacrylic acid. trans-3-Chloroallyl aldehyde + H2O <=> trans-3-Chloroacrylic acid + 2 H+ (R05237, EC 1.2.1.3). Catalysed by aldehyde dehydrogenase (NAD+): AFL94_00265, AFL94_15395, AFL94_15830.
- cis-3-Chloro-2-propene-1-ol => cis-3-Chloroallyl aldehyde. cis-3-Chloro-2-propene-1-ol + NAD+ <=> cis-3-Chloroallyl aldehyde + NADH + H+ (R05234, EC 1.1.1.1). Catalysed by alcohol dehydrogenase, propanol-preferring: AFL94_00675.
- cis-3-Chloroallyl aldehyde => cis-3-Chloroacrylic acid. cis-3-Chloroallyl aldehyde + H2O <=> cis-3-Chloroacrylic acid + 2 H+ (R05238, EC 1.2.1.3). Catalysed by aldehyde dehydrogenase (NAD+): AFL94_00265, AFL94_15395, AFL94_15830.

The pathway described above: Chloroalkane and chloroalkene degradation - Arthrobacter sp. 'calajunan' LS16
KEGG pathway arl00625
Class: Metabolism > Xenobiotics biodegradation and metabolism
